TBepi3475_SEED_model (celawson87/reverseEcology): Valine, leucine and isoleucine degradation
Organism: an organism or community that the file does not name
10 reactions and 5 genes.
The model file names no subsystems; reactions are grouped by the subsystem or pathway that their identifiers have in BiGG, VMH, KEGG or MetaCyc, so a group may be only a fragment of its pathway.

- Methacrylyl-CoA + H2O ⇌ (S)-3-Hydroxyisobutyryl-CoA in the cytosol_0. (S)-3-Hydroxyisobutyryl-CoA hydro-lyase (EC 4.2.1.17), encoded by TBepi3475_CDS_683 or TBepi3475_CDS_572.
- 2-methyl-3-hydroxy-butyryl-CoA + NAD ⇌ H+ + 2-Methylacetoacetyl-CoA + NADH in the cytosol_0. (2S,3S)-3-hydroxy-2-methylbutanoyl-CoA:NAD+ oxidoreductase (EC 1.1.1.35), encoded by unknown gene and TBepi3475_CDS_572.
- Propionyl-CoA + Acetyl-CoA ⇌ 2-Methylacetoacetyl-CoA + CoA in the cytosol_0. Propanoyl-CoA:acetyl-CoA C-acyltransferase (EC 2.3.1.16), encoded by TBepi3475_CDS_571.
- 2-Oxoglutarate + L-Leucine ⇌ 4MOP + L-Glutamate in the cytosol_0. L-Leucine:2-oxoglutarate aminotransferase (EC 2.6.1.6), encoded by TBepi3475_CDS_841.
- 2-Oxoglutarate + L-Isoleucine ⇌ 3MOP + L-Glutamate in the cytosol_0. L-Isoleucine:2-oxoglutarate aminotransferase (EC 2.6.1.42), encoded by TBepi3475_CDS_841.
- 2-Oxoglutarate + L-Valine ⇌ 3-Methyl-2-oxobutanoate + L-Glutamate in the cytosol_0. L-Valine:2-oxoglutarate aminotransferase (EC 2.6.1.6), encoded by TBepi3475_CDS_841.
- Isovaleryl-CoA + Dihydrolipoamide ⇌ S-(3-Methylbutanoyl)-dihydrolipoamide-E + CoA in the cytosol_0. 3-methylbutanoyl-CoA:enzyme N6-(dihydrolipoyl)lysine (EC 2.3.1.168), encoded by TBepi3475_CDS_852.
- Dihydrolipoamide + 2-Methylbutyryl-CoA ⇌ CoA + S-(2-Methylbutanoyl)-dihydrolipoamide-E in the cytosol_0. (S)-2-methylbutanoyl-CoA:enzyme N6-(dihydrolipoyl)lysine (EC 2.3.1.168), encoded by TBepi3475_CDS_852.
- 2-methyl-3-hydroxy-butyryl-CoA ⇌ H2O + Tiglyl-CoA in the cytosol_0. (2S,3S)-3-Hydroxy-2-methylbutanoyl-CoA hydro-liase (EC 4.2.1.17), encoded by TBepi3475_CDS_683 or TBepi3475_CDS_572.
- Dihydrolipoamide + Isobutyryl-CoA ⇌ CoA + S-(2-Methylpropionyl)-dihydrolipoamide in the cytosol_0. 2-methylpropanoyl-CoA:enzyme N6-(dihydrolipoyl)lysine (EC 2.3.1.168), encoded by TBepi3475_CDS_852.

Genes: TBepi3475_CDS_683, TBepi3475_CDS_572, TBepi3475_CDS_841, TBepi3475_CDS_852, TBepi3475_CDS_571